A KEGG organism pathway
Organism: Methylobacterium sp. DM1 (Prokaryotes > Bacteria > Alphaproteobacteria > Methylobacterium)
Genes are placed on KEGG's reference pathway by orthology. The organism may not use every step.

Reaction sequence 1:
1) UDP-glucose => UDP-glucuronate. UDP-glucose + H2O + 2 NAD+ <=> UDP-glucuronate + 2 NADH + 2 H+ (R00286, EC 1.1.1.22). Catalysed by UDPglucose 6-dehydrogenase: C0214_16745, C0214_18440, C0214_10815.
2) UDP-glucuronate <=> UDP-D-galacturonate (R01385, EC 5.1.3.6). Catalysed by UDP-glucuronate 4-epimerase: C0214_16740.

Further reactions:
- L-Gulonate <=> L-Gulono-1,4-lactone. L-Gulono-1,4-lactone + H2O <=> L-Gulonate (R02933, EC 3.1.1.17). Catalysed by gluconolactonase: C0214_02520.

Compounds on the reference map, across all species:
Pyruvate; 2-Oxoglutarate; UDP-glucose; Ascorbate; GDP-mannose; myo-Inositol; UDP-glucuronate; D-Glucuronate; D-Arabinose; D-Xylulose 5-phosphate; L-Arabinose; D-Galacturonate; 2,5-Dioxopentanoate; L-Arabinonate; D-Tagaturonate; UDP-D-galacturonate; 3-Dehydro-L-gulonate; D-Arabinono-1,4-lactone; 5-Dehydro-4-deoxy-D-glucarate; 2-Dehydro-3-deoxy-L-arabinonate; L-Gulonate; D-Glucarate; D-Arabinonate; D-Galactarate; L-Gulono-1,4-lactone; Monodehydroascorbate; L-Ribulose 5-phosphate; L-Arabinono-1,4-lactone; L-Galactono-1,4-lactone; 2-Hydroxy-3-oxopropanoate; Threonate; L-Galactose; GDP-L-galactose; D-Glucuronolactone; beta-D-Glucuronoside; 3-Dehydro-L-threonate; L-xylo-Hexulonolactone; L-Xylulose 5-phosphate; 2-Dehydro-3-deoxy-D-xylonate; 2-Dehydro-3-deoxy-D-glucarate; 1-Phospho-alpha-D-galacturonate; (4R,5S)-4,5,6-Trihydroxy-2,3-dioxohexanoate; D-Glucuronate 1-phosphate; L-Xylonate; L-Lyxonate; Dehydroascorbate; Dehydro-D-arabinono-1,4-lactone; 3-Dehydro-L-gulonate 6-phosphate; L-Gulose; L-Gulose 1-phosphate; GDP-L-gulose; beta-L-Galactose 1-phosphate; L-Galactonate; L-Ascorbate 6-phosphate; D-Galactaro-1,5-lactone; D-Galactaro-1,4-lactone; L-Galactono-1,5-lactone

This pathway is Ascorbate and aldarate metabolism - Methylobacterium sp. DM1.
KEGG pathway metd00053
Class: Metabolism > Carbohydrate metabolism

Modules complete in this genome:
- UDP-GlcA/GalA biosynthesis, UDP-Glc => UDP-GlcA => UDP-GalA (M00999)

Related pathways:
- Citrate cycle (TCA cycle); Pentose and glucuronate interconversions; Fructose and mannose metabolism; Amino sugar and nucleotide sugar metabolism; Glyoxylate and dicarboxylate metabolism
